One subsystem of Prevotella copri CB7 DSM 18205 (petemeng/metagenomics-best-practices), a genome-scale metabolic model of Segatella copri DSM 18205: 3 reactions and 2 genes.
The model file names no subsystems; reactions are grouped by the subsystem or pathway that their identifiers have in BiGG, VMH, KEGG or MetaCyc, so a group may be only a fragment of its pathway.

1. 2-dehydro-3-deoxy-phosphogluconate aldolase, EC 4.1.2.14
   4-hydroxy-2-oxoglutarate(2-) <-> glyoxylate + Pyruvate  (cytosol)
   Genes: 537011.5.peg.2184 or 537011.5.peg.3010

2. Glyoxylate synthase, reversible, EC 2.3.3.9
   CoA + H+ + L-malate <-> Acetyl-CoA + glyoxylate + H2O  (cytosol)

3. Glycolate dehydrogenase (NAD), EC 1.1.1.26
   glycolate + NAD+ <-> glyoxylate + H+ + NADH  (cytosol)

Subsystem: Glyoxylate and dicarboxylate metabolism